Draft network from reut: Folate Metabolism
Organism: Ralstonia pseudosolanacearum GMI1000
4 reactions and 6 genes.

1. formyltetrahydrofolate deformylase, EC 3.5.1.10
   fthf + H2O → formate + H+ + thf  (cytosol)
   Genes: (no_ortholog) or (RSc1873)

2. aminomethyltransferase, EC 2.1.2.10
   thf + NAD+ + gly ⇌ CO2 + Ammonium + metthf + NADH  (cytosol)
   Genes: (RSc3293) or (RSc1782)

3. methylenetetrahydrof olatedehydrogenase (NADP), EC 1.5.1.5
   NADP+ + metthf ⇌ NADPH + 5,10-Methenyltetrahydrofolate  (cytosol)
   Genes: RSc1596

4. 5,10-methylenetetrahydrofolate reductase (NADH), EC 1.5.1.20
   metthf + H+ + NADH → NAD+ + mthf  (cytosol)
   Genes: RSc0091